One subsystem of Path2Models BMID000000140709, a genome-scale metabolic model of Ochrobactrum anthropi (strain ATCC 49188 / DSM 6882 / NCTC 12168): 6 reactions and 9 genes.
The model assigns no subsystems; reactions are grouped by the KEGG pathway of their KEGG reaction, so a group may be only a fragment of its pathway. Arrows are two-way because the pipeline did not curate directions.

- H2O + 3-Chloro-2-methyldienelactone <-> H(+) + 3-chloro-2-methyl-maleylacetate in the intracellular. dienelactone hydrolase (EC 3.1.1.45), encoded by Oant_3327.
- H2O + 2-chloro-5-methyl-dienelactone <-> H(+) + 2-chloro-5-methyl-maleylacetate in the intracellular. dienelactone hydrolase (EC 3.1.1.-, 3.1.1.45), encoded by Oant_3327.
- H2O + 3-phenylphenol + NADP(+) <-> H(+) + dioxygen + NADPH + toluene in the intracellular. Toluene,NADPH:oxogen oxidoreductase (3-hydroxylating) (EC 1.14.13.-), encoded by Oant_1215.
- H(+) + NADH(2-) + dioxygen + toluene <-> toluene-cis-1,2-dihydrodiol + NAD(+) in the intracellular. toluene,NADH:oxygen oxidoreductase (1,2-hydroxylating) (EC 1.14.12.11), encoded by Oant_3868.
- H2O + (E)-2-benzylidenesuccinyl-CoA(5-) <-> 2-carboxymethyl-3-hydroxyphenylpropionyl-CoA in the intracellular. R05599 (EC 4.2.1.-), encoded by MetaCyc_GJIT_4081_MONOMER or MetaCyc_GJIT_43_MONOMER or MetaCyc_GJIT_533_MONOMER or MetaCyc_GJIT_722_MONOMER or MetaCyc_GJIT_880_MONOMER.
- H2O + 4-methyl-3-oxoadipate-enol-lactone <-> H(+) + 4-methyl-3-oxoadipate in the intracellular. R09226 (EC 3.1.1.-, 3.1.1.24), encoded by MetaCyc_GJIT_3789_MONOMER.

Genes: Oant_3868, Oant_3327, Oant_1215, MetaCyc_GJIT_4081_MONOMER, MetaCyc_GJIT_43_MONOMER, MetaCyc_GJIT_533_MONOMER, MetaCyc_GJIT_722_MONOMER, MetaCyc_GJIT_880_MONOMER, MetaCyc_GJIT_3789_MONOMER

Subsystem: Toluene degradation